One subsystem of ZS_bin_23_pep (JianfengLiu1/Biohydrogen_GEMs_iMeta), a genome-scale metabolic model of an organism or community that the file does not name: 3 reactions and 1 gene.
The model file names no subsystems; reactions are grouped by the subsystem or pathway that their identifiers have in BiGG, VMH, KEGG or MetaCyc, so a group may be only a fragment of its pathway.

- ATP + CoA + Hexadecanoate (n-C16:0) -> AMP + Palmitoyl-CoA (n-C16:0CoA) + Diphosphate in the cytosol. Fatty acid  CoA ligase  hexadecanoate (EC 6.2.1.3), encoded by ZS_bin_23_GM001258.
- ATP + CoA + Hexadecenoate (n-C16:1) -> AMP + Hexadecenoyl-CoA (n-C16:1CoA) + Diphosphate in the cytosol. Fatty acid  CoA ligase  hexadecenoate, encoded by ZS_bin_23_GM001258.
- ATP + CoA + Octadecenoate (n-C18:1) -> AMP + Octadecenoyl-CoA (n-C18:1CoA) + Diphosphate in the cytosol. Fatty acid  CoA ligase  octadecenoate, encoded by ZS_bin_23_GM001258.

Subsystem: Fatty acid activation